One subsystem of phaeogem Ectocarpus sp3 FEMALE, a genome-scale metabolic model of Ectocarpus: 3 reactions and 9 genes.

- NAD(P)H + H+ + (5Z,8Z,11Z,14Z,17Z)-3-oxodocosapentaenoyl-CoA => (3R,5Z,8Z,11Z,14Z,17Z)-3-hydroxydocosapentaenoyl-CoA + NAD(P)+ in the cytosol. RXN-13443, encoded by (Ecto_sp3_F_contig11215_1069_1 and Ecto_sp3_F_contig5675_13507_1) or (Ecto_sp3_F_contig2598_7807_1) or (Ecto_sp3_F_contig3984_10747_1) or (Ecto_sp3_F_contig11215_1069_1) or (Ecto_sp3_F_contig5675_13507_1).
- (3R,5Z,8Z,11Z,14Z,17Z)-3-hydroxydocosapentaenoyl-CoA => (2E,7Z,10Z,13Z,16Z,19Z)-docosahexaenoyl-CoA + H2O in the cytosol. RXN-13444, encoded by Ecto_sp3_F_contig3564_10003_1.
- (2E,7Z,10Z,13Z,16Z,19Z)-docosahexaenoyl-CoA + a reduced two electron carrier => (7Z,10Z,13Z,16Z,19Z)-docosapentaenoyl-CoA + an oxidized electron carrier in the cytosol. RXN-13445, encoded by (Ecto_sp3_F_contig21124_6336_1) or (Ecto_sp3_F_contig1723_4723_1 and Ecto_sp3_F_contig8031_16209_1 and Ecto_sp3_F_contig44647_11575_1).

Genes: Ecto_sp3_F_contig11215_1069_1, Ecto_sp3_F_contig5675_13507_1, Ecto_sp3_F_contig2598_7807_1, Ecto_sp3_F_contig3984_10747_1, Ecto_sp3_F_contig3564_10003_1, Ecto_sp3_F_contig21124_6336_1, Ecto_sp3_F_contig1723_4723_1, Ecto_sp3_F_contig8031_16209_1, Ecto_sp3_F_contig44647_11575_1

Subsystem: docosahexaenoate biosynthesis IV (4-desaturase, mammals)